Arginine biosynthesis - Borreliella garinii SZ
KEGG pathway bgs00220
Organism: Borreliella garinii SZ (Prokaryotes > Bacteria > Spirochaetota > Borreliella)
Projected from a reference pathway through KEGG orthologs, so not all of it need apply to this organism.
Class: Metabolism > Amino acid metabolism

[Reactions]
Carbamoyl phosphate => L-Citrulline. Carbamoyl phosphate + L-Ornithine <=> Orthophosphate + L-Citrulline (R01398, EC 2.1.3.3). Catalysed by ornithine carbamoyltransferase: X921_00010.
L-Arginine <=> L-Citrulline. L-Arginine + H2O <=> L-Citrulline + Ammonia (R00552, EC 3.5.3.6). Catalysed by arginine deiminase: X921_00015.
